# Cobalamin transport and metabolism - Halorubrum sp. BOL3-1
KEGG pathway halb04980
Organism: Halorubrum sp. BOL3-1 (Prokaryotes > Archaea > Methanobacteriota > Halorubrum)
The steps and any description are KEGG's general ones. This genome's genes are matched to them by orthology.
Class: Organismal Systems > Digestive system

## Interactions and regulation (reference wiring, genes placed by orthology)
  EKH57_17310 [MMAB] activates Cob(II)alamin by binding.
  Cobamide coenzyme binds meaB.

## Genes
  EKH57_17310: cob(I)yrinic acid a,c-diamide adenosyltransferase [K00798; EC 2.5.1.17]
  meaB (EKH57_09135): methylmalonyl Co-A mutase-associated GTPase MeaB [K07588; EC 3.6.5.-]
